One subsystem of AGORA2 Aeromonas hydrophila 116, a genome-scale metabolic model of Aeromonas hydrophila 116, version 2.01: 13 reactions and 9 genes.

- adenosyl-cobyric acid + D-1-Aminopropan-2-ol O-phosphate + ATP => Adenosyl cobinamide phosphate + ADP + H+ + phosphate in the cytosol. adenosylcobinamide-phosphate synthase (EC 6.3.1.10), encoded by 1268075.3.3060_33.peg.
- Adenosyl cobinamide phosphate + GTP + H+ => Adenosine-GDP-cobinamide + Diphosphate in the cytosol. Adenosyl cobinamide phosphate guanyltransferase (EC 2.7.1.156), no gene assigned.
- Adenosine-GDP-cobinamide + N1-(alpha-D-ribosyl)-5,6-dimethylbenzimidazole => Adenosylcobalamin + GMP + H+ in the cytosol. Adenosylcobalamin 5-phosphate synthase (EC 3.1.3.73), no gene assigned.
- ATP + Cobinamide + H+ <=> Adenosyl cobinamide + triphosphate(5-) in the cytosol. Cobinamide adenyltransferase (EC 2.5.1.17), no gene assigned.
- Adenosyl cobinamide + GTP => Adenosyl cobinamide phosphate + GDP + H+ in the cytosol. Adenosyl cobinamide kinase (GTP) (EC 2.7.1.156), no gene assigned.
- 2 S-Adenosyl-L-methionine + Coproporphyrinogen III => 2 CO2 + 2 5-Deoxyadenosine + 2 L-methionine + Protoporphyrinogen IX in the cytosol. Oxygen Independent coproporphyrinogen-III oxidase (EC 1.3.99.22), encoded by F877_RS0117550.
- 3 Fumarate + Protoporphyrinogen IX => Protoporphyrin + 3 Succinate in the cytosol. protoporphyrinogen oxidase (anaerobic) (EC 1.3.3.4), encoded by F877_RS0121255.
- ATP + Cob(I)yrinate a,c diamide + H+ => Adenosyl cobyrinate diamide + triphosphate(5-) in the cytosol. cob(I)yrinic acid a,c-diamide adenosyltransferase (EC 2.5.1.17), encoded by 1268075.3.2950_30.peg.
- N1-(5-Phospho-alpha-D-ribosyl)-5,6-dimethylbenzimidazole + H2O => phosphate + N1-(alpha-D-ribosyl)-5,6-dimethylbenzimidazole in the cytosol. alpha-ribazole 5-phosphate phosphatase (EC 3.1.3.-), no gene assigned.
- S-Adenosyl-L-methionine + Uroporphyrinogen III <=> S-Adenosyl-L-homocysteine + H+ + Precorrin 1 in the cytosol. S adenosyl L methionine uroporphyrinogen III C methyltransferase, encoded by F877_RS0118125 or F877_RS0107320.
- S-Adenosyl-L-methionine + Precorrin 1 <=> S-Adenosyl-L-homocysteine + dihydrosirohydrochlorin in the cytosol. S adenosyl L methionine precorrin 1 C methyltransferase, encoded by F877_RS0118125 or F877_RS0107320.
- dihydrosirohydrochlorin + NAD+ => H+ + NADH + sirohydrochlorin in the cytosol. sirohydrochlorin dehydrogenase (NAD) (EC 1.3.1.76, 2.1.1.107), encoded by 1268075.3.1448_1_2.peg or 1268075.3.1448_1_2.peg or 1268075.3.2695_2.peg or 1268075.3.3564_1_2.peg or 1268075.3.3564_1_2.peg.
- Fe2+ + sirohydrochlorin => 3 H+ + Siroheme in the cytosol. sirohydrochlorin ferrochelatase (EC 2.1.1.107, 1.3.1.76, 4.99.1.4), encoded by F877_RS0107320 or F877_RS0118125.

Genes: 1268075.3.3060_33.peg, F877_RS0117550, 1268075.3.2950_30.peg, F877_RS0118125, F877_RS0107320, F877_RS0121255, 1268075.3.1448_1_2.peg, 1268075.3.2695_2.peg, 1268075.3.3564_1_2.peg

Subsystem: Vitamin B12 metabolism